Stanieria-Cyanosphaera (paromita98/RECONSTRUCTION-OF-GENOME-SCALE-METABOLIC-MODEL): salidroside biosynthesis
Organism: Stanieria cyanosphaera
37 reactions and 3 genes.

1. L-tyrosine carboxy-lyase (tyramine-forming) (rxn00529_c0), EC 4.1.1.28, 4.1.1.25
   H+ + L-Tyrosine -> CO2 + Tyramine  (cytosol)

2. Tyramine:oxygen oxidoreductase(deaminating)(flavin-containing) (rxn01715_c0), EC 1.4.3.4, 1.4.3.9
   H2O + O2 + Tyramine -> H2O2 + NH3 + 4-Hydroxyphenylacetaldehyde  (cytosol)

3. 4-Hydroxyphenylethanol:NAD+ oxidoreductase (rxn02996_c0), EC 1.1.1.1
   NAD + Tyrosol <-> H+ + NADH + 4-Hydroxyphenylacetaldehyde  (cytosol)
   Genes: NC_019748_1_3754520_3757081 or NC_019748_1_3991164_3990058

4. Ethanol:NAD+ oxidoreductase (rxn00543_c0), EC 1.1.1.1
   NAD + Ethanol <-> H+ + NADH + Acetaldehyde  (cytosol)
   Genes: NC_019748_1_3754520_3757081 or NC_019748_1_3991164_3990058

5. Glycerol:NAD+ oxidoreductase (rxn00763_c0), EC 1.1.1.1
   NAD + Glycerol <-> H+ + NADH + D-Glyceraldehyde  (cytosol)
   Genes: NC_019748_1_3754520_3757081 or NC_019748_1_3991164_3990058 or NC_019748_1_95174_94347

6. 3,4-Dihydroxy-L-phenylalanine carboxy-lyase (rxn01499_c0), EC 4.1.1.28, 4.1.1.25
   H+ + L-Dopa -> CO2 + Dopamine  (cytosol)

7. 4-(2-Aminoethyl)-1,2-benzenediol:oxygen oxidoreductase(deaminating)(flavin-containing) (rxn02993_c0), EC 1.4.3.4, 1.4.3.9
   H2O + O2 + Dopamine -> H2O2 + NH3 + Protocatechuatealdehyde  (cytosol)

8. Retinol:NAD+ oxidoreductase (rxn01530_c0), EC 1.1.1.1
   NAD + Retinol <-> H+ + NADH + Retinal  (cytosol)
   Genes: NC_019748_1_3754520_3757081 or NC_019748_1_3991164_3990058

9. Tryptamine:oxygen oxidoreductase(deaminating)(flavin-containing) (rxn01564_c0), EC 1.4.3.4, 1.4.3.9
   H2O + O2 + Tryptamine -> H2O2 + NH3 + Indoleacetaldehyde  (cytosol)

10. Propane-1,3-diol:NAD+ 1-oxidoreductase (rxn01710_c0), EC 1.1.1.1
   H+ + NADH + Propanal <-> NAD + Optal  (cytosol)
   Genes: NC_019748_1_3754520_3757081 or NC_019748_1_3991164_3990058

11. Aminoacetone:oxygen oxidoreductase(deaminating)(flavin-containing) (rxn01833_c0), EC 1.4.3.4, 1.4.3.9
   H2O + O2 + Aminoacetone -> H2O2 + NH3 + 2-Oxopropanal  (cytosol)

12. 4-[(1R)-2-Amino-1-hydroxyethyl]-1,2-benzenediol:oxygen oxidoreductase(deaminating)(flavin-containing) (rxn01836_c0), EC 1.4.3.4, 1.4.3.9
   H2O + O2 + Arterenol -> H2O2 + NH3 + 3,4-Dihydroxymandelaldehyde  (cytosol)

13. 3,4-Dihydroxyphenylethyleneglycol:NAD+ oxidoreductase (rxn03333_c0), EC 1.1.1.1
   NAD + 3,4-Dihydroxyphenylethyleneglycol <-> H+ + NADH + 3,4-Dihydroxymandelaldehyde  (cytosol)
   Genes: NC_019748_1_3754520_3757081 or NC_019748_1_3991164_3990058

14. Phenylethylalcohol:NAD+ oxidoreductase (rxn01902_c0), EC 1.1.1.1
   NAD + 2-phenylethanol <-> H+ + NADH + alpha-Tolualdehyde  (cytosol)
   Genes: NC_019748_1_3754520_3757081 or NC_019748_1_3991164_3990058

15. Phenethylamine:oxygen oxidoreductase (deaminating) (rxn01903_c0), EC 1.4.3.4, 1.4.3.9
   H2O + O2 + Phenethylamine -> H2O2 + NH3 + alpha-Tolualdehyde  (cytosol)

16. 5-Hydroxytryptamine:oxygen oxidoreductase(deaminating)(flavin-containing) (rxn02081_c0), EC 1.4.3.4, 1.4.3.9
   H2O + O2 + Serotonin -> H2O2 + NH3 + 5-Hydroxyindoleacetaldehyde  (cytosol)

17. 4-[(1R)-1-Hydroxy-2-(methylamino)ethyl]-1,2-benzenediol:oxygen oxidoreductase(deaminating)(flavin-containing) (rxn02087_c0), EC 1.4.3.4, 1.4.3.9
   H2O + O2 + L-Adrenaline -> H2O2 + 3,4-Dihydroxymandelaldehyde + Methanamine  (cytosol)

18. N-Acetylputrescine:oxygen oxidoreductase(deaminating)(flavin-containing) (rxn02826_c0), EC 1.4.3.4, 1.4.3.9
   H2O + O2 + N-Acetylputrescine -> H2O2 + NH3 + N4-Acetylaminobutanal  (cytosol)

19. N-Methylhistamine:oxygen oxidoreductase (deaminating) (copper-containing) (rxn03195_c0), EC 1.4.3.4, 1.4.3.9
   H2O + O2 + 3-Methylhistamine -> H2O2 + NH3 + Methylimidazoleacetaldehyde  (cytosol)

20. rxn03282 (rxn03282_c0), EC 1.1.1.1
   NAD + 5beta-Cholestane-3alpha,7alpha,26-triol <-> H+ + NADH + 3alpha,7alpha-Dihydroxy-5beta-cholestan-26-al  (cytosol)
   Genes: NC_019748_1_3754520_3757081 or NC_019748_1_3991164_3990058

21. 3-Methoxytyramine:oxygen oxidoreductase (deaminating) (copper-containing) (rxn03342_c0), EC 1.4.3.4, 1.4.3.9
   H2O + O2 + 3-Methoxytyramine -> H2O2 + NH3 + 3-Methoxy-4-hydroxyphenylacetaldehyde  (cytosol)

22. L-Normetanephrine:oxygen oxidoreductase (deaminating) (copper-containing) (rxn03345_c0), EC 1.4.3.4, 1.4.3.9
   H2O + O2 + L-Normetanephrine -> H2O2 + NH3 + 3-Methoxy-4-hydroxyphenylglycolaldehyde  (cytosol)

23. L-Metanephrine:oxygen oxidoreductase (deaminating) (flavin-containing) (rxn03346_c0), EC 1.4.3.4, 1.4.3.9
   H2O + O2 + L-Metanephrine -> H2O2 + Methanamine + 3-Methoxy-4-hydroxyphenylglycolaldehyde  (cytosol)

24. 3-Hydroxykynurenamine:oxygen oxidoreductase(deaminating)(flavin-containing) (rxn03358_c0), EC 1.4.3.4, 1.4.3.9
   O2 + 3-Hydroxykynurenamine -> H2O2 + NH3 + Quinoline-4,8-diol  (cytosol)

25. 5-Hydroxykynurenamine:oxygen oxidoreductase(deaminating)(flavin-containing) (rxn03359_c0), EC 1.4.3.4, 1.4.3.9
   O2 + 5-Hydroxykynurenamine -> H2O2 + NH3 + Quinoline-4,6-diol  (cytosol)

26. 3-Methylbutanol:NAD(P) oxidoreductase (rxn03955_c0), EC 1.1.1.1
   NAD + Isoamyl alcohol <-> H+ + NADH + 3-Methylbutanal  (cytosol)
   Genes: NC_019748_1_3754520_3757081 or NC_019748_1_3991164_3990058

27. 1-hydroxymethylnaphthalene:NAD+ oxidoreductase (rxn04726_c0), EC 1.1.1.1
   NAD + 1-Naphthalenemethanol <-> H+ + NADH + 1-Naphthaldehyde  (cytosol)
   Genes: NC_019748_1_3754520_3757081 or NC_019748_1_3991164_3990058

28. (2-naphthyl)methanol:NAD+ oxidoreductase (rxn04736_c0), EC 1.1.1.1
   NAD + (2-Naphthyl)methanol <-> H+ + NADH + 2-Naphthaldehyde  (cytosol)
   Genes: NC_019748_1_3754520_3757081 or NC_019748_1_3991164_3990058

29. Trichloroethanol:NAD+ oxidoreductase (rxn04908_c0), EC 1.1.1.1
   H+ + NADH + Chloral hydrate -> H2O + NAD + Trichloroethanol  (cytosol)
   Genes: NC_019748_1_3754520_3757081 or NC_019748_1_3991164_3990058

30. alcophosphamide:NAD+ oxidoreductase (rxn11809_c0), EC 1.1.1.1
   H+ + NADH + Aldophosphamide <-> NAD + Alcophosphamide  (cytosol)
   Genes: NC_019748_1_3754520_3757081 or NC_019748_1_3991164_3990058

31. 2-phenyl-1,3-propanediol monocarbamate:NAD+ oxidoreductase (rxn11834_c0), EC 1.1.1.1
   NAD + 2-Phenyl-1,3-propanediol monocarbamate <-> H+ + NADH + 3-Carbamoyl-2-phenylpropionaldehyde  (cytosol)
   Genes: NC_019748_1_3754520_3757081 or NC_019748_1_3991164_3990058

32. 4-hydroxy-5-phenyltetrahydro-1,3-oxazin-2-one:NAD+ oxidoreductase (rxn11838_c0), EC 1.1.1.1
   NAD + 4-Hydroxy-5-phenyltetrahydro-1,3-oxazin-2-one <-> H+ + NADH + 5-Phenyl-1,3-oxazinane-2,4-dione  (cytosol)
   Genes: NC_019748_1_3754520_3757081 or NC_019748_1_3991164_3990058

33. didemethylcitalopram:oxygen oxidoreductase(deaminating)(flavin-containing) (rxn11875_c0), EC 1.4.3.4, 1.4.3.9
   H2O + O2 + Didemethylcitalopram -> H2O2 + NH3 + Citalopram aldehyde  (cytosol)

34. Citalopram:oxygen oxidoreductase(deaminating)(flavin-containing) (rxn12038_c0), EC 1.4.3.4, 1.4.3.9
   H2O + O2 + Citalopram -> H2O2 + Citalopram aldehyde + (CH3)2NH  (cytosol)

35. Demethylcitalopram:oxygen oxidoreductase(deaminating)(flavin-containing) (rxn12039_c0), EC 1.4.3.4, 1.4.3.9
   H2O + O2 + Demethylcitalopram -> H2O2 + Methanamine + Citalopram aldehyde  (cytosol)

36. trans-3-Chloro-2-propene-1-ol:NAD+ oxidoreductase (rxn14054_c0), EC 1.1.1.1
   NAD + trans-3-Chloro-2-propene-1-ol <-> H+ + NADH + 3-Chloroallyl aldehyde  (cytosol)
   Genes: NC_019748_1_3754520_3757081 or NC_019748_1_3991164_3990058

37. cis-3-Chloro-2-propene-1-ol:NAD+ oxidoreductase (rxn14089_c0), EC 1.1.1.1
   NAD + cis-3-Chloro-2-propene-1-ol <-> H+ + NADH + cis-3-Chloroallyl aldehyde  (cytosol)
   Genes: NC_019748_1_3754520_3757081 or NC_019748_1_3991164_3990058

Genes: NC_019748_1_3754520_3757081, NC_019748_1_3991164_3990058, NC_019748_1_95174_94347